One subsystem of AGORA2 Escherichia coli KTE90, a genome-scale metabolic model of Escherichia coli KTE90, version 2.01: 5 reactions and 6 genes.

reaction | equation | compartment | EC | gene rule | PMID
6-phospho-3-hexuloisomerase | D-arabino-6-Phospho-hex-3-ulose <=> D-Fructose 6-phosphate | cytosol | 5.3.1.27 | WGU_RS03985 or WP_001149581.1 | -
alpha,beta-Dihydroxyethyl-TPP:formaldehyde glycolaldehydetransferase | alpha,beta-Dihydroxyethyl-ThDP + formaldehyde <=> glycerone + proton + Thiamine diphosphate | cytosol | - | WP_000006808.1 | -
D-Xylulose-5-phosphate:formaldehyde glycolaldehydetransferase | formaldehyde + D-xylulose 5-phosphate(2-) <=> glycerone + Glyceraldehyde 3-phosphate | cytosol | - | WP_000006808.1 | -
formaldehyde dehydrogenase | hydroxymethylglutathione + Nicotinamide adenine dinucleotide <=> S-formylglutathionate(1-) + proton + Nicotinamide adenine dinucleotide - reduced | cytosol | 1.1.1, 1.1.1.284 | WGU_RS20145 or WP_000842102.1 | -
S-(hydroxymethyl)glutathione:NADP+ oxidoreductase | S-(hydroxymethyl)glutathione(1-) + Nicotinamide adenine dinucleotide phosphate <=> S-formylglutathionate(1-) + proton + Nicotinamide adenine dinucleotide phosphate - reduced | cytosol | 1.1.1.284 | WP_000646150.1 or (WGU_RS20145 or WP_000842102.1) | -

Subsystem: Methane metabolism